One subsystem of EMBL GEMs Selenomonas sputigena ATCC 35185, a genome-scale metabolic model of Selenomonas sputigena ATCC 35185: 5 reactions and 7 genes.
The model file names no subsystems; reactions are grouped by the subsystem or pathway that their identifiers have in BiGG, VMH, KEGG or MetaCyc, so a group may be only a fragment of its pathway.

reaction | equation | compartment | EC | gene rule | PMID
Quinon:iron(III) oxidoreductase | 2 Fe3+ [extracellular space] + Ubiquinol [cytosol] -> 2 Fe2+ [extracellular space] + 2 H+ [extracellular space] + Ubiquinone [cytosol] | several | - | - | -
Flavodoxin : nadp reductase | 2 Flavodoxin reduced + H+ + NADH + 2 NADP+ <-> 2 Flavodoxin semi oxidized + NAD+ + 2 NADPH | cytosol | - | - | -
Hydrogenase (menaquinone8: 2 protons) | 2 H+ [cytosol] + H2 [cytosol] + Menaquinone 8 [cytosol] -> Menaquinol 8 [cytosol] + 2 H+ [extracellular space] | several | - | WP_006192752.1 and WP_006192753.1 and WP_013740498.1 | -
NAD:FAD oxidoreductase | FADH2 + 2 NAD+ + Ferredoxin (reduced form 4:2) <-> FAD + 2 NADH + Ferredoxin (oxidized form 4:2) | cytosol | - | WP_006190637.1 and WP_013740993.1 | -
NADH dehydrogenase | 3 H+ [cytosol] + NADH [cytosol] + Ubiquinone [cytosol] -> NAD+ [cytosol] + 2 H+ [extracellular space] + Ubiquinol [cytosol] | several | - | WP_006191642.1 or WP_006191643.1 | -

Genes: WP_006192752.1, WP_006192753.1, WP_013740498.1, WP_006190637.1, WP_013740993.1, WP_006191642.1, WP_006191643.1

Subsystem: Energy Metabolism